SRR22360817_bin.27 (ParkinsonLab/Chicken_microbiome): BIFIDOSHUNT2
Organism: an organism or community that the file does not name
14 reactions and 5 genes.

1. ATP:acetate phosphotransferase (rxn00225_c0), EC 2.7.2.1
   ATP + Acetate <=> ADP + Acetylphosphate  (cytosol)
   Genes: k141_160376_5322_4141

2. 2-phospho-D-glycerate hydro-lyase (phosphoenolpyruvate-forming) (rxn00459_c0), EC 4.2.1.11
   2-Phospho-D-glycerate <=> H2O + Phosphoenolpyruvate  (cytosol)
   Genes: k141_88960_19025_17817

3. ATP:pyruvate 2-O-phosphotransferase (rxn00148_c0), EC 2.7.1.40
   H+ + ADP + Phosphoenolpyruvate => ATP + Pyruvate  (cytosol)
   Genes: k141_38266_4533_2800

4. (S)-Lactate:NAD+ oxidoreductase (rxn00499_c0), EC 1.1.1.27
   NAD + L-Lactate <=> H+ + Pyruvate + NADH  (cytosol)
   Genes: k141_80437_6272_5337

5. GTP:pyruvate 2-O-phosphotransferase (rxn00304_c0), EC 2.7.1.40
   H+ + Phosphoenolpyruvate + GDP => Pyruvate + GTP  (cytosol)
   Genes: k141_38266_4533_2800

6. CTP:pyruvate 2-O-phosphotransferase (rxn00411_c0), EC 2.7.1.40
   H+ + Phosphoenolpyruvate + CDP => Pyruvate + CTP  (cytosol)
   Genes: k141_38266_4533_2800

7. UTP:pyruvate 2-O-phosphotransferase (rxn00460_c0), EC 2.7.1.40
   H+ + UDP + Phosphoenolpyruvate => Pyruvate + UTP  (cytosol)
   Genes: k141_38266_4533_2800

8. ITP:pyruvate 2-O-phosphotransferase (rxn00517_c0), EC 2.7.1.40
   H+ + Phosphoenolpyruvate + IDP => Pyruvate + ITP  (cytosol)
   Genes: k141_38266_4533_2800

9. dATP:pyruvate 2-O-phosphotransferase (rxn00840_c0), EC 2.7.1.40
   H+ + Phosphoenolpyruvate + dADP => Pyruvate + dATP  (cytosol)
   Genes: k141_38266_4533_2800

10. dGTP:pyruvate 2-O-phosphotransferase (rxn01354_c0), EC 2.7.1.40
   H+ + Phosphoenolpyruvate + dGDP => Pyruvate + dGTP  (cytosol)
   Genes: k141_38266_4533_2800

11. NTP:pyruvate O2-phosphotransferase (rxn01667_c0), EC 2.7.1.40
   H+ + Phosphoenolpyruvate + NDP => Pyruvate + NTP  (cytosol)
   Genes: k141_38266_4533_2800

12. ATP:3-phospho-D-glycerate 1-phosphotransferase (rxn01100_c0), EC 2.7.2.3
   ATP + 3-Phosphoglycerate <=> ADP + 1,3-Bisphospho-D-glycerate  (cytosol)
   Genes: k141_184925_4897_5934

13. 3-Mercaptolactate:NAD+ oxidoreductase (rxn02228_c0), EC 1.1.1.27
   NAD + 3-Mercaptolactate <=> H+ + NADH + Mercaptopyruvate  (cytosol)
   Genes: k141_80437_6272_5337

14. 3-Phospho-D-erythronate hydro-lyase (rxn02936_c0), EC 4.2.1.11
   3-Phospho-D-erythronate <=> H2O + Phosphoenol-4-deoxy-3-tetrulosonate  (cytosol)
   Genes: k141_88960_19025_17817